Pathway: Vitamin B6 metabolism - Helicobacter pylori XZ274
KEGG pathway hey00750
Organism: Helicobacter pylori XZ274 (Prokaryotes > Bacteria > Campylobacterota > Helicobacter)
The steps and any description are KEGG's general ones. This genome's genes are matched to them by orthology.
Class: Metabolism > Metabolism of cofactors and vitamins

Reactions:
O-Phospho-4-hydroxy-L-threonine => 2-Amino-3-oxo-4-phosphonooxybutyrate. O-Phospho-4-hydroxy-L-threonine + NAD+ <=> 2-Amino-3-oxo-4-phosphonooxybutyrate + NADH + H+ (R05681, EC 1.1.1.262). Catalysed by 4-hydroxythreonine-4-phosphate dehydrogenase: pdxA (MWE_1799).
2-Amino-3-oxo-4-phosphonooxybutyrate => 3-Amino-2-oxopropyl phosphate. 2-Amino-3-oxo-4-phosphonooxybutyrate <=> 3-Amino-2-oxopropyl phosphate + CO2 (R07406, EC 1.1.1.262). Catalysed by 4-hydroxythreonine-4-phosphate dehydrogenase: pdxA.
3-Amino-2-oxopropyl phosphate => Pyridoxine phosphate. 3-Amino-2-oxopropyl phosphate + 1-Deoxy-D-xylulose 5-phosphate <=> Pyridoxine phosphate + Orthophosphate + 2 H2O (R05838, EC 2.6.99.2). Catalysed by pyridoxine 5-phosphate synthase: MWE_1798.
O-Phospho-4-hydroxy-L-threonine => 4-Hydroxy-L-threonine. O-Phospho-4-hydroxy-L-threonine + H2O <=> 4-Hydroxy-L-threonine + Orthophosphate (R05086, EC 4.2.3.1). Catalysed by threonine synthase: MWE_0176.
